AGORA2 Fusobacterium necrophorum D12: Valine, leucine, and isoleucine metabolism
Organism: Fusobacterium necrophorum D12
8 reactions and 18 genes.

reaction | equation | compartment | EC | gene rule | PMID
ACOAD20: (S)-2-methylbutanoyl-CoA:oxygen 2,3-oxidoreductase | 2 2-methylbutanoyl-CoA(4-) + O2 → 2 2-methylcrotonoyl-CoA(4-) + 2 Water | cytosol | 1.3.8.1 | 556263.3.peg.1227 or (556263.3.peg.1234 and 556263.3.peg.849) or 556263.3.peg.1881 or 556263.3.peg.220 or 556263.3.peg.521 or 556263.3.peg.90 | -
ACOADH2: acyl-CoA dehydrogenase (Isobutiryl-CoA) | 2 isobutyryl-CoA(4-) + O2 → 2 2-Methylprop-2-enoyl-CoA + 2 Water | cytosol | 1.3.8.1 | 556263.3.peg.1227 or (556263.3.peg.1234 and 556263.3.peg.849) or 556263.3.peg.1881 or 556263.3.peg.220 or 556263.3.peg.521 or 556263.3.peg.90 | -
HIBD: 3 hydroxyisobutyrate dehydrogenase | 3-hydroxy-2-methylpropanoate + Nicotinamide adenine dinucleotide → 2-methyl-3-oxopropanoate + proton + Nicotinamide adenine dinucleotide - reduced | cytosol | 1.1.1.31 | 556263.3.peg.1915 | -
MACCOAT: 2-Methylacetyl-CoA thiolase | 2-methylacetoacetyl-CoA(4-) + Coenzyme A → Acetyl-CoA + Propanoyl-CoA | cytosol | 2.3.1.16 | 556263.3.peg.1270 | -
OCOAT1: 3-oxoacid CoA-transferase (Succinyl-CoA: acetoacetate) | Acetoacetate + Succinyl-CoA → Acetoacetyl-CoA + Succinate | cytosol | 2.8.3.5 | 556263.3.peg.48 and 556263.3.peg.49 | -
HICCOAD: Hydroxyisocaproyl-CoA dehydratase | (R)-2-Hydroxyisocaproyl-CoA → Water + Isocaprenoyl-CoA | cytosol | - | 556263.8.1855.peg or 556263.8.1856.peg | -
ICPRENCOADH: Isocaprenoyl-CoA oxidoreductase, electron bifurcating | Oxidized ferredoxin + 2 proton + Isocaprenoyl-CoA + 2 Nicotinamide adenine dinucleotide - reduced ⇌ Reduced ferredoxin + Isocaproyl-CoA + 2 Nicotinamide adenine dinucleotide | cytosol | - | 556263.8.1854.peg or 556263.8.1858.peg or 556263.8.1859.peg or 556263.8.1860.peg | -
ICCOAR2HICCOAT: Isocaproyl-CoA:(R)-2-Hydroxyisocaproate CoA-transferase | Isocaproyl-CoA + (R)-2-Hydroxyisocaproate ⇌ Isocaproate + (R)-2-Hydroxyisocaproyl-CoA | cytosol | - | 556263.8.1857.peg | -

Genes: 556263.3.peg.1227, 556263.3.peg.1234, 556263.3.peg.849, 556263.3.peg.1881, 556263.3.peg.220, 556263.3.peg.521, 556263.3.peg.90, 556263.3.peg.1915, 556263.8.1855.peg, 556263.8.1856.peg, 556263.8.1857.peg, 556263.8.1854.peg, 556263.8.1858.peg, 556263.8.1859.peg, 556263.8.1860.peg, 556263.3.peg.1270, 556263.3.peg.48, 556263.3.peg.49